De Novo Triacylglycerol Biosynthesis TG(8:0/i-20:0/18:0) (SMP0037756, PW038659)

Organism: Homo sapiens
Category: Metabolic

Reactions and transport
1. NADH + Dihydroxyacetone phosphate + Hydrogen Ion => NAD + Glycerol 3-phosphate; enzyme: Glycerol-3-phosphate dehydrogenase [NAD(+)], cytoplasmic (GPD1)
2. Octanoyl-CoA + Glycerol 3-phosphate => Coenzyme A + LPA(8:0/0:0); enzyme: Glycerol-3-phosphate acyltransferase 1, mitochondrial (GPAM)
3. LPA(8:0/0:0) + Isoeicosanoyl-CoA => Coenzyme A + PA(8:0/i-20:0); enzyme: 1-acyl-sn-glycerol-3-phosphate acyltransferase alpha (AGPAT1)
4. PA(8:0/i-20:0) + Water => DG(8:0/i-20:0/0:0) + Phosphate; enzyme: Phosphatidate phosphatase LPIN1 (LPIN1)
5. DG(8:0/i-20:0/0:0) + Stearoyl-CoA => Coenzyme A + TG(8:0/i-20:0/18:0); enzyme: Diacylglycerol O-acyltransferase 1 (DGAT1)

Linked pathways
Glycolysis via Dihydroxyacetone phosphate

Proteins
Glycerol-3-phosphate acyltransferase 1, mitochondrial (GPAM, Q9HCL2); Glycerol-3-phosphate dehydrogenase [NAD(+)], cytoplasmic (GPD1, P21695); 1-acyl-sn-glycerol-3-phosphate acyltransferase alpha (AGPAT1, Q99943); Diacylglycerol O-acyltransferase 1 (DGAT1, O75907); Phosphatidate phosphatase LPIN1 (LPIN1, Q14693)

Metabolites
Coenzyme A; DG(8:0/i-20:0/0:0); Dihydroxyacetone phosphate; Glycerol 3-phosphate; Hydrogen Ion; Isoeicosanoyl-CoA; LPA(8:0/0:0); NAD; NADH; Octanoyl-CoA; PA(8:0/i-20:0); Phosphate; Stearoyl-CoA; TG(8:0/i-20:0/18:0); Water

Description
A triglyceride (TG, triacylglycerol, TAG, or triacylglyceride) is an ester derived from glycerol and three fatty acids. Triglycerides are the main constituents of body fat in humans and other animals, as well as vegetable fat. They are also present in the blood to enable the bidirectional transference of adipose fat and blood glucose from the liver, and are a major component of human skin oils. (Wikipedia) De novo biosynthesis of triglycerides is also known as the phosphatidic acid pathway, and it is mainly associated with the liver and adipose tissue. All membrane-localized enzymes are coloured dark green in the image. First, dihydroxyacetone phosphate (or glycerone phosphate) from glycolysis is used by the cytosolic enzyme glycerol-3-phosphate dehydrogenase [NAD(+)] to synthesize sn-glycerol 3-phosphate. Second, the mitochondrial outer membrane enzyme glycerol-3-phosphate acyltransferase esterifies an acyl-group to the sn-1 position of sn-glycerol 3-phosphate to form 1-acyl-sn-glycerol 3-phosphate (lysophosphatidic acid or LPA). The next three steps are localized to the endoplasmic reticulum membrane. The enzyme 1-acyl-sn-glycerol-3-phosphate acyltransferase converts LPA into phosphatidic acid (1,2-diacyl-sn-glycerol 3-phosphate) by esterifying an acyl-group to the sn-2 position of the glycerol backbone. Next, magnesium-dependent phosphatidate phosphatase catalyzes the conversion of phosphatidic acid into diacylglycerol. Last, the enzyme diacylglycerol O-acyltransferase synthesizes triacylglycerol from diacylglycerol and a fatty acyl-CoA.

References
PMID 18238778, PMID 21873652, PMID 16214399, PMID 8944226, PMID 24549054, PMID 7772607, PMID 14702039, PMID 17974005